Organism: Saccharomyces cerevisiae
Category: Metabolic

Summary
The biosynthesis of cardiolipin (CL) begins in the endoplasmic reticulum. Glycerone phosphate interacts with an NADPH resulting in the release of NADP and glycerol 3-phosphate. Glycerol 3-phosphate reacts with glycerol-3-phosphate O-acyltransferase resulting in the release of 1-acyl-sn-glycerol 3-phosphate (lysophosphatidic acid or LysoPA). The resulting compound reacts with an acyl-CoA via lysophosphatidate acyltransferase, resulting in the release of a phosphatidic acid (PA or 1,2-diacyl-sn-glycerol 3-phosphate). Phosphatidic acid is transported to the mitochondrial outer membrane. Once in, it gets transported into the mitochondrial inner membrane. The phosphatidic acid reacts with cytidine triphosphate through a phosphatidate cytidyltransferase resulting in the release of a CDP-diacylglycerol (CDP-DG). The resulting compound reacts with a glycerol 3-phosphate through a CDP-diacylglycerol-glycerol-3-phosphate 3-phosphatidyltransferase resulting in the release of cytidine monophosphate and phosphatidylglycerophosphate (PGP). PGP reacts with phosphatidylglycerophosphatase GEP4 resulting in the release of phosphatidylglycerol (PG). PG reacts with a CDP-DG through a cardiolipin synthase resulting in the release of CL and cytidine monophosphate. Cardiolipin remodelling begins with the removal of an acyl chain to form 1-monolysocardiolipin (1-MLCL) via the lipase Cld1p. This is followed by the enzyme Taz1p transferring an acyl chain from a phospholipid (e.g. phosphatidylcholine) to reform cardiolipin.

Reactions and transport
1. Hydrogen Ion + Glycerone phosphate + NADPH => NADP + Glycerol 3-phosphate
2. (2E)-Hexadecenoyl-CoA + Glycerol 3-phosphate => Coenzyme A + 1-palmitoylglycerol 3-phosphate; catalysed by Glycerol-3-phosphate O-acyltransferase (GPT2, SCT1)
3. Palmityl-CoA + 1-palmitoylglycerol 3-phosphate => Coenzyme A + PA(14:1(11Z)/15:1(11Z)); catalysed by oleoyl-CoA: lysophosphatidate acyltransferase (LOA1, ALE1, TGL4, SLC1, TGL5)
4. Transport: PA(14:1(11Z)/15:1(11Z)) [Mitochondrial Outer Membrane] => PA(14:1(11Z)/15:1(11Z)) [Inner Membrane]; transporter: Ups1/Mdm35p heterodimer (UPS1, MDM35)
5. Transport: PA(14:1(11Z)/15:1(11Z)) [Endoplasmic Reticulum] => PA(14:1(11Z)/15:1(11Z)) [Mitochondrial Outer Membrane]; transporter: ERMES COMPLEX (MMM1, MDM12, MDM10, MDM34)
6. PA(14:1(11Z)/15:1(11Z)) + Cytidine triphosphate + Hydrogen Ion => CDP-DG(14:1(11Z)/15:1(11Z)) + Pyrophosphate; catalysed by Phosphatidate cytidylyltransferase (CDS1, TAM41); EC 2.7.7.41
7. CDP-DG(14:1(11Z)/15:1(11Z)) + Glycerol 3-phosphate => Cytidine monophosphate + PGP(16:0/16:0) + Hydrogen Ion; catalysed by CDP-diacylglycerol--glycerol-3-phosphate 3-phosphatidyltransferase (PGS1); EC 2.7.8.5
8. Water + PGP(16:0/16:0) => PG(16:0/16:0) + Phosphate; catalysed by Phosphatidylglycerophosphatase GEP4, mitochondrial (GEP4); EC 3.1.3.27
9. PG(16:0/16:0) + CDP-DG(18:1(9Z)/23:1(9Z)) => Cytidine monophosphate + Hydrogen Ion + CL(14:1(11Z)/15:1(11Z)/18:1(9Z)/23:1(9Z)); catalysed by Cardiolipin synthase (CMP-forming) (CRD1); EC 2.7.8.41
10. CL(14:1(11Z)/15:1(11Z)/18:1(9Z)/23:1(9Z)) => CL(14:1(11Z)/15:1(11Z)/18:1(9Z)/23:1(9Z)) (the change is not specified)
11. CL(14:1(11Z)/15:1(11Z)/18:1(9Z)/23:1(9Z)) => 1-MLCL(0:0/16:0/16:0/16:0); catalysed by lipase Cldp1 (CENPK1137D_3078)
12. 1-MLCL(0:0/16:0/16:0/16:0) => 2-MLCL(16:0/16:0/16:0/0:0)
13. 2-MLCL(16:0/16:0/16:0/0:0) => 2-MLCL(16:0/16:0/16:0/0:0) (the change is not specified)
14. 2-MLCL(16:0/16:0/16:0/0:0) => CL(14:1(11Z)/15:1(11Z)/18:1(9Z)/23:1(9Z)); catalysed by transacylase Taz1p (CENPK1137D_1833)

Proteins
Glycerol-3-phosphate O-acyltransferase 2 (GPT2, P36148); Glycerol-3-phosphate O-acyltransferase 1 (SCT1, P32784); acyl-CoA:lyso-phospholipid acyltransferase (ALE1, Q08548); Probable 1-acyl-sn-glycerol-3-phosphate acyltransferase (SLC1, P33333); Lipase 4 (TGL4, P36165); Lysophosphatidic acid:oleoyl-CoA acyltransferase 1 (LOA1, Q06508); Lipase 5 (TGL5, Q12043); CDP-diacylglycerol--glycerol-3-phosphate 3-phosphatidyltransferase (PGS1, P25578); Phosphatidate cytidylyltransferase, mitochondrial (TAM41, P53230); Phosphatidylglycerophosphatase GEP4, mitochondrial (GEP4, P38812); Protein UPS1, mitochondrial (UPS1, Q05776); Mitochondrial distribution and morphology protein 34 (MDM34, P53083); Phosphatidate cytidylyltransferase (CDS1, P38221); Mitochondrial distribution and morphology protein 35 (MDM35, O60200); Maintenance of mitochondrial morphology protein 1 (MMM1, P41800); Mitochondrial distribution and morphology protein 10 (MDM10, P18409); Mitochondrial distribution and morphology protein 12 (MDM12, Q92328); Cardiolipin synthase (CMP-forming) (CRD1, Q07560); lipase Cldp1 (CENPK1137D_3078, N1P9W4); transacylase Taz1p (CENPK1137D_1833, N1NWI7)

Metabolites
(2E)-Hexadecenoyl-CoA; 1-MLCL(0:0/16:0/16:0/16:0); 1-palmitoylglycerol 3-phosphate; 2-MLCL(16:0/16:0/16:0/0:0); CDP-DG(14:1(11Z)/15:1(11Z)); CDP-DG(18:1(9Z)/23:1(9Z)); CL(14:1(11Z)/15:1(11Z)/18:1(9Z)/23:1(9Z)); Coenzyme A; Cytidine monophosphate; Cytidine triphosphate; Glycerol 3-phosphate; Glycerone phosphate; Hydrogen Ion; NADP; NADPH; PA(14:1(11Z)/15:1(11Z)); PG(16:0/16:0); PGP(16:0/16:0); Palmityl-CoA; Phosphate; Pyrophosphate; Water

Pathway: Cardiolipin Biosynthesis CL(14:1(11Z)/15:1(11Z)/18:1(9Z)/23:1(9Z)) (SMP0009012, PW009870)